pyrimidine deoxyribonucleosides degradation in [Clostridium] innocuum
Subsystem of I46 (AGStecher/OMM12-Resource), a genome-scale metabolic model of [Clostridium] innocuum. It holds 12 reactions and 3 genes.

1. thymidine:phosphate deoxy-alpha-D-ribosyltransferase, EC 2.4.2.2, 2.4.2.4
   Phosphate + Thymidine ⇌ Thymine + deoxyribose-1-phosphate  (cytosol)
   Genes: QQR26504_1

2. Deoxyguanosine:orthophosphate ribosyltransferase, EC 2.4.2.2, 2.4.2.4
   Phosphate + Deoxyguanosine ⇌ Guanine + deoxyribose-1-phosphate  (cytosol)
   Genes: QQR25330_1 or QQR26504_1 or QQR27377_1

3. deoxyuridine:orthophosphate 2-deoxy-D-ribosyltransferase, EC 2.4.2.2, 2.4.2.4
   Phosphate + Deoxyuridine ⇌ Uracil + deoxyribose-1-phosphate  (cytosol)
   Genes: QQR25330_1 or QQR26504_1 or QQR27377_1

4. Uridine:phosphate alpha-D-ribosyltransferase, EC 2.4.2.2, 2.4.2.3
   Phosphate + Uridine ⇌ Uracil + Ribose 1-phosphate  (cytosol)
   Genes: QQR26504_1

5. Cytidine:orthophosphate alpha-D-ribosyltransferase, EC 2.4.2.3, 2.4.2.2
   Phosphate + Cytidine ⇌ Ribose 1-phosphate + Cytosine  (cytosol)
   Genes: QQR26504_1

6. Deoxyinosine:orthophosphate ribosyltransferase, EC 2.4.2.2, 2.4.2.4
   Phosphate + Deoxyinosine ⇌ HYXN + deoxyribose-1-phosphate  (cytosol)
   Genes: QQR25330_1 or QQR26504_1 or QQR27377_1

7. 5-fluorodeoxyuridine:phosphate deoxy-alpha-D-ribosyltransferase, EC 2.4.2.2, 2.4.2.4
   deoxyribose-1-phosphate + 5-FU ⇌ Phosphate + Floxuridine  (cytosol)
   Genes: QQR26504_1

8. Cytidine aminohydrolase, EC 3.5.4.5, 3.5.4.14
   H2O + H+ + Cytidine → NH3 + Uridine  (cytosol)

9. Pyrimidine-nucleoside:orthophosphate alpha-D-ribosyltransferase, EC 2.4.2.3, 2.4.2.2
   Phosphate + N-D-Ribosylpyrimidine → H+ + Ribose 1-phosphate + Pyrimidine  (cytosol)
   Genes: QQR26504_1

10. Deoxycytidine aminohydrolase, EC 3.5.4.5, 3.5.4.14
   H2O + H+ + Deoxycytidine → NH3 + Deoxyuridine  (cytosol)

11. 5'-deoxy-5-fluorocytidine aminohydrolase, EC 3.5.4.5, 3.5.4.14
   H2O + H+ + 5'-Deoxy-5-fluorocytidine → NH3 + Doxifluridine  (cytosol)

12. 5'-deoxy-5-fluorouridine:phosphate deoxy-alpha-D-ribosyltransferase, EC 2.4.2.2, 2.4.2.4
   Phosphate + Doxifluridine ⇌ 5-FU + 5-Deoxyribose-1-phosphate  (cytosol)
   Genes: QQR26504_1

Genes: QQR26504_1, QQR25330_1, QQR27377_1